# 2-Oxocarboxylic acid metabolism - Xanthomonas euvesicatoria pv. citrumelo F1
KEGG pathway xax01210
Organism: Xanthomonas euvesicatoria pv. citrumelo F1 (Prokaryotes > Bacteria > other Gammaproteobacteria > Xanthomonas)
Projected from a reference pathway through KEGG orthologs, so not all of it need apply to this organism.
Class: Pathway map

[Valine/isoleucine biosynthesis, pyruvate => valine / 2-oxobutanoate => isoleucine (module M00019, complete in this genome)]
1. Pyruvate => (S)-2-Acetolactate. (S)-2-Acetolactate + CO2 <=> 2 Pyruvate (R00226, EC 2.2.1.6). Catalysed by acetolactate synthase I/II/III large subunit: ilvG (XACM_3344); acetolactate synthase II small subunit: ilvM (XACM_3345).
2. (S)-2-Acetolactate <=> 3-Hydroxy-3-methyl-2-oxobutanoic acid (R05071, EC 1.1.1.86). Catalysed by ketol-acid reductoisomerase: ilvC (XACM_3343).
3. 3-Hydroxy-3-methyl-2-oxobutanoic acid => (R)-2,3-Dihydroxy-3-methylbutanoate. (R)-2,3-Dihydroxy-3-methylbutanoate + NADP+ <=> 3-Hydroxy-3-methyl-2-oxobutanoic acid + NADPH + H+ (R04440, EC 1.1.1.86). Catalysed by ketol-acid reductoisomerase: ilvC.
Alternative to steps 2-3: (S)-2-Acetolactate => (R)-2,3-Dihydroxy-3-methylbutanoate. (R)-2,3-Dihydroxy-3-methylbutanoate + NADP+ <=> (S)-2-Acetolactate + NADPH + H+ (R04439, EC 1.1.1.86). Catalysed by ketol-acid reductoisomerase: ilvC.
4. (R)-2,3-Dihydroxy-3-methylbutanoate => 3-Methyl-2-oxobutanoic acid. (R)-2,3-Dihydroxy-3-methylbutanoate <=> 3-Methyl-2-oxobutanoic acid + H2O (R04441, EC 4.2.1.9). Catalysed by dihydroxy-acid dehydratase: ilvD (XACM_0333).
5. 3-Methyl-2-oxobutanoic acid <=> L-Valine. L-Valine + 2-Oxoglutarate <=> 3-Methyl-2-oxobutanoic acid + L-Glutamate (R01214, EC 2.6.1.42). Catalysed by branched-chain amino acid aminotransferase: ilvE (XACM_0906).
6. New starting compound: 2-Oxobutanoate => (S)-2-Aceto-2-hydroxybutanoate. Pyruvate + 2-Oxobutanoate <=> (S)-2-Aceto-2-hydroxybutanoate + CO2 (R08648, EC 2.2.1.6). Catalysed by acetolactate synthase I/II/III large subunit: ilvG; acetolactate synthase II small subunit: ilvM.
7. (S)-2-Aceto-2-hydroxybutanoate <=> (R)-3-Hydroxy-3-methyl-2-oxopentanoate (R05069, EC 1.1.1.86). Catalysed by ketol-acid reductoisomerase: ilvC.
8. (R)-3-Hydroxy-3-methyl-2-oxopentanoate => (R)-2,3-Dihydroxy-3-methylpentanoate. (R)-2,3-Dihydroxy-3-methylpentanoate + NADP+ <=> (R)-3-Hydroxy-3-methyl-2-oxopentanoate + NADPH + H+ (R05068, EC 1.1.1.86). Catalysed by ketol-acid reductoisomerase: ilvC.
9. (R)-2,3-Dihydroxy-3-methylpentanoate => (S)-3-Methyl-2-oxopentanoic acid. (R)-2,3-Dihydroxy-3-methylpentanoate <=> (S)-3-Methyl-2-oxopentanoic acid + H2O (R05070, EC 4.2.1.9). Catalysed by dihydroxy-acid dehydratase: ilvD.
10. (S)-3-Methyl-2-oxopentanoic acid <=> L-Isoleucine. L-Isoleucine + 2-Oxoglutarate <=> (S)-3-Methyl-2-oxopentanoic acid + L-Glutamate (R02199, EC 2.6.1.42). Catalysed by branched-chain amino acid aminotransferase: ilvE.

[Citrate cycle, first carbon oxidation, oxaloacetate => 2-oxoglutarate (module M00010, complete in this genome)]
1. Oxaloacetate + Acetyl-CoA => Citrate. Citrate + CoA <=> Acetyl-CoA + H2O + Oxaloacetate (R00351, EC 2.3.3.1, 2.3.3.5). Catalysed by citrate synthase: gltA (XACM_3276); 2-methylcitrate synthase: XACM_1104.
2. Citrate => Isocitrate. Citrate <=> cis-Aconitate + H2O (R01325, EC 4.2.1.3). Catalysed by aconitate hydratase 2 / 2-methylisocitrate dehydratase: acnB (XACM_1907); aconitate hydratase A / 2-methylisocitrate dehydratase: acnA (XACM_1904). Then: Isocitrate <=> cis-Aconitate + H2O (R01900, EC 4.2.1.3). Catalysed by aconitate hydratase 2 / 2-methylisocitrate dehydratase: acnB; aconitate hydratase A / 2-methylisocitrate dehydratase: acnA. Alternatively: Citrate <=> Isocitrate (R01324, EC 4.2.1.3). Catalysed by aconitate hydratase 2 / 2-methylisocitrate dehydratase: acnB; aconitate hydratase A / 2-methylisocitrate dehydratase: acnA.
3. Isocitrate => 2-Oxoglutarate. Isocitrate + NADP+ <=> Oxalosuccinate + NADPH + H+ (R01899, EC 1.1.1.42). Catalysed by isocitrate dehydrogenase: icd (XACM_3737). Then: Oxalosuccinate <=> 2-Oxoglutarate + CO2 (R00268, EC 1.1.1.42). Catalysed by isocitrate dehydrogenase: icd. Alternatively: Isocitrate + NADP+ <=> 2-Oxoglutarate + CO2 + NADPH + H+ (R00267, EC 1.1.1.42). Catalysed by isocitrate dehydrogenase: icd. Alternatively: Isocitrate + NAD+ <=> 2-Oxoglutarate + CO2 + NADH + H+ (R00709, EC 1.1.1.41). Catalysed by isocitrate dehydrogenase (NAD+): XACM_1027.

[Ornithine biosynthesis, glutamate => ornithine (module M00028, complete in this genome)]
1. L-Glutamate => N-Acetyl-L-glutamate. Acetyl-CoA + L-Glutamate <=> CoA + N-Acetyl-L-glutamate (R00259, EC 2.3.1.1). Catalysed by bifunctional N-acetylglutamate synthase/kinase: argB (XACM_2357).
2. N-Acetyl-L-glutamate => N-Acetyl-L-glutamate 5-phosphate. ATP + N-Acetyl-L-glutamate <=> ADP + N-Acetyl-L-glutamate 5-phosphate (R02649, EC 2.7.2.8). Catalysed by bifunctional N-acetylglutamate synthase/kinase: argB.
3. N-Acetyl-L-glutamate 5-phosphate => N-Acetyl-L-glutamate 5-semialdehyde. N-Acetyl-L-glutamate 5-semialdehyde + Orthophosphate + NADP+ <=> N-Acetyl-L-glutamate 5-phosphate + NADPH + H+ (R03443, EC 1.2.1.38). Catalysed by N-acetyl-gamma-glutamyl-phosphate reductase: argC (XACM_2355).
4. N-Acetyl-L-glutamate 5-semialdehyde => N-Acetylornithine. N-Acetylornithine + 2-Oxoglutarate <=> N-Acetyl-L-glutamate 5-semialdehyde + L-Glutamate (R02283, EC 2.6.1.11). Catalysed by acetylornithine/N-succinyldiaminopimelate aminotransferase: argD (XACM_3316).
5. N-Acetylornithine => L-Ornithine. N-Acetylornithine + H2O <=> Acetate + L-Ornithine (R00669, EC 3.5.1.16). Catalysed by acetylornithine deacetylase: argE (XACM_2358).

[Leucine biosynthesis, 2-oxoisovalerate => 2-oxoisocaproate (module M00432, complete in this genome)]
1. 3-Methyl-2-oxobutanoic acid + Acetyl-CoA => alpha-Isopropylmalate. alpha-Isopropylmalate + CoA <=> Acetyl-CoA + 3-Methyl-2-oxobutanoic acid + H2O (R01213, EC 2.3.3.13). Catalysed by 2-isopropylmalate synthase: leuA (XACM_3347).
2. alpha-Isopropylmalate => (2R,3S)-3-Isopropylmalate. alpha-Isopropylmalate <=> 2-Isopropylmaleate + H2O (R03968, EC 4.2.1.33). Catalysed by 3-isopropylmalate/(R)-2-methylmalate dehydratase large subunit: leuC (XACM_3350); 3-isopropylmalate/(R)-2-methylmalate dehydratase small subunit: leuD (XACM_3349). Then: (2R,3S)-3-Isopropylmalate <=> 2-Isopropylmaleate + H2O (R04001, EC 4.2.1.33). Catalysed by 3-isopropylmalate/(R)-2-methylmalate dehydratase large subunit: leuC; 3-isopropylmalate/(R)-2-methylmalate dehydratase small subunit: leuD.
3. (2R,3S)-3-Isopropylmalate => 4-Methyl-2-oxopentanoate. (2R,3S)-3-Isopropylmalate + NAD+ <=> (2S)-2-Isopropyl-3-oxosuccinate + NADH + H+ (R04426, EC 1.1.1.85). Catalysed by 3-isopropylmalate dehydrogenase: leuB (XACM_3348). Then: 4-Methyl-2-oxopentanoate + CO2 <=> (2S)-2-Isopropyl-3-oxosuccinate (R01652). Non-enzymatic.

[Isoleucine biosynthesis, pyruvate => 2-oxobutanoate (module M00535, partly present)]
1. Pyruvate => (R)-2-Methylmalate. Reaction R07399. No gene is listed for this step.
2. (R)-2-Methylmalate => 2-Methylmaleate. (R)-2-Methylmalate <=> 2-Methylmaleate + H2O (R03896, EC 4.2.1.35). Catalysed by 3-isopropylmalate/(R)-2-methylmalate dehydratase large subunit: leuC; 3-isopropylmalate/(R)-2-methylmalate dehydratase small subunit: leuD.
3. 2-Methylmaleate => D-erythro-3-Methylmalate. 2-Methylmaleate + H2O <=> D-erythro-3-Methylmalate (R03898, EC 4.2.1.35). Catalysed by 3-isopropylmalate/(R)-2-methylmalate dehydratase large subunit: leuC; 3-isopropylmalate/(R)-2-methylmalate dehydratase small subunit: leuD.
4. D-erythro-3-Methylmalate => 2-Oxobutanoate. 2-Oxobutanoate + CO2 + NADH + H+ <=> D-erythro-3-Methylmalate + NAD+ (R00994, EC 1.1.1.85). Catalysed by 3-isopropylmalate dehydrogenase: leuB.

[Further reactions]
4-Phospho-L-aspartate => L-Aspartate 4-semialdehyde. L-Aspartate 4-semialdehyde + Orthophosphate + NADP+ <=> 4-Phospho-L-aspartate + NADPH + H+ (R02291, EC 1.2.1.11). Catalysed by aspartate-semialdehyde dehydrogenase: asd (XACM_2664).
2-Oxoglutarate <=> L-Glutamate. L-Alanine + 2-Oxoglutarate <=> Pyruvate + L-Glutamate (R00258, EC 2.6.1.2). Catalysed by alanine-synthesizing transaminase: aspC (XACM_3392).
2-Oxoglutarate => Succinyl-CoA. 2-Oxoglutarate + CoA + NAD+ <=> Succinyl-CoA + CO2 + NADH + H+ (R08549, EC 1.2.1.105). Catalysed by 2-oxoglutarate dehydrogenase E1 component: sucA (XACM_1506); dihydrolipoyl dehydrogenase: ldp (XACM_1504), lpdA (XACM_3554); 2-oxoglutarate dehydrogenase E2 component (dihydrolipoamide succinyltransferase): sucB (XACM_1505).
2-Oxoadipate => Glutaryl-CoA. 2-Oxoadipate + CoA + NAD+ <=> Glutaryl-CoA + CO2 + NADH + H+ (R01933, EC 1.2.1.-). Catalysed by dihydrolipoyl dehydrogenase: ldp, lpdA; 2-oxoglutarate dehydrogenase E2 component (dihydrolipoamide succinyltransferase): sucB.
2-Oxoadipate <=> L-2-Aminoadipate. L-2-Aminoadipate + 2-Oxoglutarate <=> 2-Oxoadipate + L-Glutamate (R01939, EC 2.6.1.39). Catalysed by 2-aminoadipate transaminase: XACM_1885.
Pyruvate => Acetyl-CoA. Pyruvate + CoA + NAD+ <=> Acetyl-CoA + CO2 + NADH + H+ (R00209, EC 1.2.1.104). Catalysed by pyruvate dehydrogenase E1 component: aceE (XACM_0567); dihydrolipoyl dehydrogenase: ldp, lpdA; pyruvate dehydrogenase E2 component (dihydrolipoyllysine-residue acetyltransferase): XACM_3556.
3-Methyl-2-oxobutanoic acid => 2-Methylpropanoyl-CoA. 3-Methyl-2-oxobutanoic acid + CoA + NAD+ <=> 2-Methylpropanoyl-CoA + CO2 + NADH + H+ (R01210, EC 1.2.1.25). Catalysed by 2-oxoisovalerate dehydrogenase E1 component subunit alpha: XACM_0439; 2-oxoisovalerate dehydrogenase E1 component subunit beta: XACM_0438; dihydrolipoyl dehydrogenase: ldp, lpdA; 2-oxoisovalerate dehydrogenase E2 component (dihydrolipoyl transacylase): XACM_0436.
2-Oxobutanoate <=> (S)-2-Aminobutanoate. (S)-2-Aminobutanoate + 2-Oxoglutarate <=> 2-Oxobutanoate + L-Glutamate (R10991, EC 2.6.1.42). Catalysed by branched-chain amino acid aminotransferase: ilvE.
(S)-3-Methyl-2-oxopentanoic acid => (S)-2-Methylbutanoyl-CoA. (S)-3-Methyl-2-oxopentanoic acid + CoA + NAD+ <=> (S)-2-Methylbutanoyl-CoA + CO2 + NADH + H+ (R03171, EC 1.2.1.25). Catalysed by 2-oxoisovalerate dehydrogenase E1 component subunit alpha: XACM_0439; 2-oxoisovalerate dehydrogenase E1 component subunit beta: XACM_0438; dihydrolipoyl dehydrogenase: ldp, lpdA; 2-oxoisovalerate dehydrogenase E2 component (dihydrolipoyl transacylase): XACM_0436.
alpha-Isopropylmalate => (2R,3S)-3-Isopropylmalate. (2R,3S)-3-Isopropylmalate <=> alpha-Isopropylmalate (R10170, EC 4.2.1.33). Catalysed by 3-isopropylmalate/(R)-2-methylmalate dehydratase large subunit: leuC; 3-isopropylmalate/(R)-2-methylmalate dehydratase small subunit: leuD.
(2R,3S)-3-Isopropylmalate => 4-Methyl-2-oxopentanoate. (2R,3S)-3-Isopropylmalate + NAD+ <=> 4-Methyl-2-oxopentanoate + CO2 + NADH + H+ (R10052, EC 1.1.1.85). Catalysed by 3-isopropylmalate dehydrogenase: leuB.
4-Methyl-2-oxopentanoate <=> L-Leucine. L-Leucine + 2-Oxoglutarate <=> 4-Methyl-2-oxopentanoate + L-Glutamate (R01090, EC 2.6.1.42). Catalysed by branched-chain amino acid aminotransferase: ilvE.
4-Methyl-2-oxopentanoate => 3-Methylbutanoyl-CoA. 4-Methyl-2-oxopentanoate + CoA + NAD+ <=> 3-Methylbutanoyl-CoA + CO2 + NADH + H+ (R01651, EC 1.2.1.25). Catalysed by 2-oxoisovalerate dehydrogenase E1 component subunit alpha: XACM_0439; 2-oxoisovalerate dehydrogenase E1 component subunit beta: XACM_0438; dihydrolipoyl dehydrogenase: ldp, lpdA; 2-oxoisovalerate dehydrogenase E2 component (dihydrolipoyl transacylase): XACM_0436.
L-Alanine <=> Pyruvate. L-Alanine + Glyoxylate <=> Pyruvate + Glycine (R00369, EC 2.6.1.-). Catalysed by 2-aminoadipate transaminase: XACM_1885.
2-(2'-Methylthio)ethylmalic acid <=> 3-(2'-Methylthio)ethylmalic acid (R08620, EC 4.2.1.170). Catalysed by 3-isopropylmalate/(R)-2-methylmalate dehydratase large subunit: leuC.
Links 2-Oxo-5-methylthiopentanoic acid and Homomethionine. 2-Oxo-5-methylthiopentanoic acid + L-Amino acid <=> Homomethionine + 2-Oxo acid (R08622, EC 2.6.1.-). Catalysed by branched-chain amino acid aminotransferase: ilvE.
2-(3'-Methylthio)propylmalic acid <=> 3-(3'-Methylthio)propylmalic acid (R08624, EC 4.2.1.170). Catalysed by 3-isopropylmalate/(R)-2-methylmalate dehydratase large subunit: leuC.
Links 2-Oxo-6-methylthiohexanoic acid and Dihomomethionine. 2-Oxo-6-methylthiohexanoic acid + L-Amino acid <=> Dihomomethionine + 2-Oxo acid (R08626, EC 2.6.1.-). Catalysed by branched-chain amino acid aminotransferase: ilvE.
2-(4'-Methylthio)butylmalic acid <=> 3-(4'-Methylthio)butylmalic acid (R08628, EC 4.2.1.170). Catalysed by 3-isopropylmalate/(R)-2-methylmalate dehydratase large subunit: leuC.
2-(5'-Methylthio)pentylmalic acid <=> 3-(5'-Methylthio)pentylmalic acid (R08634, EC 4.2.1.170). Catalysed by 3-isopropylmalate/(R)-2-methylmalate dehydratase large subunit: leuC.
2-(6'-Methylthio)hexylmalic acid <=> 3-(6'-Methylthio)hexylmalic acid (R08641, EC 4.2.1.170). Catalysed by 3-isopropylmalate/(R)-2-methylmalate dehydratase large subunit: leuC.
2-(7'-Methylthio)heptylmalic acid <=> 3-(7'-Methylthio)heptylmalic acid (R08645, EC 4.2.1.170). Catalysed by 3-isopropylmalate/(R)-2-methylmalate dehydratase large subunit: leuC.

[Modules complete in this genome]
Valine/isoleucine biosynthesis, pyruvate => valine / 2-oxobutanoate => isoleucine (M00019)
Ornithine biosynthesis, glutamate => ornithine (M00028)
Citrate cycle, first carbon oxidation, oxaloacetate => 2-oxoglutarate (M00010)
Citrate cycle, second carbon oxidation, 2-oxoglutarate => oxaloacetate (M00011)
Leucine biosynthesis, 2-oxoisovalerate => 2-oxoisocaproate (M00432)
Pyruvate oxidation, pyruvate => acetyl-CoA (M00307)
